# Cardiolipin Biosynthesis CL(i-15:0/18:2(9Z,11Z)/18:2(9Z,11Z)/i-22:0) (SMP0242369)

Organism: Homo sapiens
Category: Metabolite Pathway / Metabolic

## Description
Cardiolipin (CL) is an important component of the inner mitochondrial membrane where it constitutes about 20% of the total lipid composition. It is essential for the optimal function of numerous enzymes that are involved in mitochondrial energy metabolism (Wikipedia). Cardiolipin biosynthesis occurs mainly in the mitochondria, but there also exists an alternative synthesis route for CDP-diacylglycerol that takes place in the endoplasmic reticulum. This second route may supplement this pathway. All membrane-localized enzymes are coloured dark green in the image. First, dihydroxyacetone phosphate (or glycerone phosphate) from glycolysis is used by the cytosolic enzyme glycerol-3-phosphate dehydrogenase [NAD(+)] to synthesize sn-glycerol 3-phosphate. Second, the mitochondrial outer membrane enzyme glycerol-3-phosphate acyltransferase esterifies an acyl-group to the sn-1 position of sn-glycerol 3-phosphate to form 1-acyl-sn-glycerol 3-phosphate (lysophosphatidic acid or LPA). Third, the enzyme 1-acyl-sn-glycerol-3-phosphate acyltransferase converts LPA into phosphatidic acid (PA or 1,2-diacyl-sn-glycerol 3-phosphate) by esterifying an acyl-group to the sn-2 position of the glycerol backbone. PA is then transferred to the inner mitochondrial membrane to continue cardiolipin synthesis. Fourth, magnesium-dependent phosphatidate cytidylyltransferase catalyzes the conversion of PA into CDP-diacylglycerol. Fifth, CDP-diacylglycerol--glycerol-3-phosphate 3-phosphatidyltransferase synthesizes phosphatidylglycerophosphate (PGP). Sixth, phosphatidylglycerophosphatase and protein-tyrosine phosphatase dephosphorylates PGP to form phosphatidylglycerol (PG). Last, cardiolipin synthase catalyzes the synthesis of cardiolipin by transferring a phosphatidyl group from a second CDP-diacylglycerol to PG. It requires a divalent metal cation cofactor.

## Reactions among these elements
1. Dihydroxyacetone phosphate + NADH => Glycerol 3-phosphate + NAD; catalyst: Glycerol-3-phosphate dehydrogenase [NAD(+)], cytoplasmic (GPD1)
2. Isopentadecanoyl-CoA + Glycerol 3-phosphate => Coenzyme A + LysoPA(i-15:0/0:0); catalyst: Glycerol-3-phosphate acyltransferase

## Proteins
Glycerol-3-phosphate dehydrogenase [NAD(+)], cytoplasmic (GPD1, P21695); 1-Acyl-sn-glycerol-3-phosphate acyltransferase epsilon (AGPAT5, Q9NUQ2); Phosphatidate cytidylyltransferase 2 (CDS2, O95674); CDP-diacylglycerol--glycerol-3-phosphate 3-phosphatidyltransferase, mitochondrial (PGS1, Q32NB8); Phosphatidylglycerophosphatase and protein-tyrosine phosphatase 1 (PTPMT1, Q8WUK0); Cardiolipin synthase (CRLS1, Q9UJA2); Glycerol-3-phosphate acyltransferase

## Genes in the diagram
GPAM

## Metabolites
(9Z,11Z)-Octadecadienoyl-CoA; CDP-DG(18:2(9Z,11Z)/i-22:0); CDP-DG(i-15:0/18:2(9Z,11Z)); Coenzyme A; Cytidine monophosphate; Cytidine triphosphate; Dihydroxyacetone phosphate; Glycerol 3-phosphate; Hydrogen Ion; Isopentadecanoyl-CoA; LysoPA(i-15:0/0:0); NAD; NADH; PG(16:0/16:0); Phosphate; Pyrophosphate; Water

## References
PMID 16678169, PMID 21173190, PMID 22409430, PMID 16460752, PMID 24549054, PMID 7772607, PMID 14702039, PMID 17974005